Fischerella-sp-NIES-3754 (paromita98/RECONSTRUCTION-OF-GENOME-SCALE-METABOLIC-MODEL): chlorophyll a biosynthesis I
Organism: an organism or community that the file does not name
4 reactions and 2 genes.

1. chlorophyllide-a:NADP+ oxidoreductase (rxn04159_c0), EC 1.3.1.75
   H+ + NADPH + Divinyl chlorophyllide a → NADP + Chlorophyllide  (cytosol)
   Genes: NZ_AP017305_1_3531330_3532202

2. chlorophyllide-a:phytyl-diphosphate phytyltransferase (rxn04161_c0), EC 2.5.1.62
   H+ + Phytyl diphosphate + Chlorophyllide ⇌ PPi + Chlorophyll a  (cytosol)
   Genes: NZ_AP017305_1_2495742_2496680

3. chlorophyllide-a:NADP+ oxidoreductase (rxn04705_c0), EC 1.3.1.75
   H+ + NADPH + Divinylprotochlorophyllide → NADP + Protochlorophyllide  (cytosol)
   Genes: NZ_AP017305_1_3531330_3532202

4. chlorophyllide-b:phytyl-diphosphate phytyltransferase (rxn15937_c0), EC 2.5.1.62
   Phytyl diphosphate + Chlorophyllide b ⇌ PPi + H+ + Chlorophyll b  (cytosol)
   Genes: NZ_AP017305_1_2495742_2496680